Aminosugar metabolism in Staphylococcus aureus HI111
Subsystem of AGORA2 Staphylococcus aureus HI111, a genome-scale metabolic model of Staphylococcus aureus HI111, version 2.01. It holds 13 reactions and 16 genes.

- N-acetylneuraminate -> N-acetyl-D-mannosamine + Pyruvate in the cytosol. N-Acetylneuraminate lyase (EC 4.1.3.3), encoded by SW9_RS04280.
- N-acetyl-D-mannosamine + ATP -> N-acetyl-D-mannosamine 6-phosphate(2-) + ADP + H+ in the cytosol. N-Acetyl-D-Mannosamine Kinase (EC 2.7.1.60), encoded by SW9_RS04285.
- N-acetyl-D-mannosamine 6-phosphate(2-) <-> N-acetyl-D-glucosamine 6-phosphate(2-) in the cytosol. N-acetylmannosamine 6-phosphate epimerase (EC 5.1.3.9), encoded by SW9_RS04295.
- N-acetyl-D-glucosamine 6-phosphate(2-) + H2O -> Acetate + D-Glucosamine 6-phosphate in the cytosol. N-Acetylglucosamine-6-Phosphate Deacetylase (EC 3.5.1.25), encoded by SW9_RS06240.
- D-Glucosamine 6-phosphate + H2O -> D-Fructose 6-phosphate + Ammonium in the cytosol. Glucosamine-6-Phosphate Deaminase (EC 3.5.99.6), encoded by SW9_RS05475.
- D-Fructose 6-phosphate + L-glutamine -> D-Glucosamine 6-phosphate + L-glutamate in the cytosol. Glutamine-Fructose-6-Phosphate Transaminase (EC 2.6.1.16), encoded by 1157002.3.1842.peg.
- H2O + UDP-N-acetyl-alpha-D-glucosamine(2-) <-> N-acetyl-D-mannosamine + H+ + UDP in the cytosol. UDP-N-acetyl-D-glucosamine 2-epimerase (Hydrolysis) (EC 3.2.1.183, 5.1.3.14, 5.1.3.7), encoded by SW9_RS16780 or SW9_RS16825 or SW9_RS13180.
- N-Acetyl-D-glucosamine 1-phosphate + H+ + UTP -> Diphosphate + UDP-N-acetyl-alpha-D-glucosamine(2-) in the cytosol. UDP-N-Acetylglucosamine Diphosphorylase (EC 2.7.7.23), encoded by 1157002.3.189_5_4.peg.
- UDP-N-acetyl-alpha-D-glucosamine(2-) <-> UDP-N-acetyl-D-mannosamine in the cytosol. UDP-N-acetylglucosamine 2-epimerase (EC 5.1.3.14), encoded by SW9_RS16825 or SW9_RS13180 or SW9_RS16780.
- UDP-N-acetyl-D-mannosamine + Undecaprenyl diphospho N-acetyl-glucosamine <-> N-Acetyl-beta-D-mannosaminyl-1,4-N-acetyl-D- glucosaminyldiphosphoundecaprenol + H+ + UDP in the cytosol. beta-1,4-N-acetylmannosaminyltransferase (EC 2.4.1.187), encoded by SW9_RS05920.
- H2O + 2 NAD+ + UDP-N-acetyl-D-mannosamine -> 3 H+ + 2 NADH + UDP-N-acetyl-D-mannosaminouronate in the cytosol. UDP-N-acetyl-D-mannosamine oxidoreductase (EC 1.1.1.336), encoded by SW9_RS16820.
- UDP-N-acetyl-alpha-D-glucosamine(2-) <-> UDP-N-acetyl-D-galactosamine(2-) in the cytosol. UDP-N-Acetylglucosamine 4-Epimerase (EC 5.1.3.7), encoded by SW9_RS16640 or SW9_RS16815.
- Phosphoenolpyruvate + UDP-N-acetyl-alpha-D-glucosamine(2-) <-> phosphate + UDP-N-acetyl-3-O-(1-carboxyvinyl)-D-glucosamine in the cytosol. UDP-N-acetylglucosamine 1-carboxyvinyltransferase (EC 2.5.1.7), encoded by SW9_RS13125 or SW9_RS13245.

Genes: SW9_RS04280, SW9_RS06240, SW9_RS04295, SW9_RS04285, SW9_RS05475, 1157002.3.1842.peg, SW9_RS05920, SW9_RS16820, SW9_RS16825, SW9_RS13180, SW9_RS16780, SW9_RS16640, SW9_RS16815, SW9_RS13125, SW9_RS13245, 1157002.3.189_5_4.peg